Arginine and proline metabolism in Enterococcus faecalis F1
Subsystem of AGORA2 Enterococcus faecalis F1, a genome-scale metabolic model of Enterococcus faecalis F1, version 2.01. It holds 15 reactions and 20 genes.

1. 5-deoxyadenosine nuclosidase
   5-Deoxyadenosine + H2O → 5-deoxyribose + Adenine  (cytosol)

2. Adenosylmethionine Decarboxylase, EC 4.1.1.50
   S-Adenosyl-L-methionine + H+ → S-Adenosylmethioninamine + CO2  (cytosol)

3. Agmantine deiminase, EC 3.5.3.12
   agmatinium(2+) + H2O → N-Carbamoylputrescine + Ammonium  (cytosol)
   Genes: WO1_RS07285

4. Arginine deiminase, EC 3.5.3.6
   L-arginine + H2O → L-citrulline + Ammonium  (cytosol)
   Genes: WO1_RS04290

5. Carbamate kinase, EC 2.7.2.2
   ATP + CO2 + Ammonium ⇌ ADP + Carbamoyl phosphate + 2 H+  (cytosol)
   Genes: WO1_RS15240 or WO1_RS05935 or WO1_RS04300 or WO1_RS07290

6. L-Erythro-4-Hydroxyglutamate:2-Oxoglutarate Aminotransferase, EC 2.6.1.1
   2-Oxoglutarate + erythro-4-hydroxy-L-glutamate(1-) → 4-hydroxy-2-oxoglutarate(2-) + L-glutamate  (cytosol)
   Genes: WO1_RS14250 or WO1_RS08085 or WO1_RS04345

7. 2-dehydro-3-deoxy-phosphogluconate aldolase, EC 4.1.2.14
   4-hydroxy-2-oxoglutarate(2-) ⇌ glyoxylate + Pyruvate  (cytosol)
   Genes: (WO1_RS14455 or WO1_RS06120 or WO1_RS17895) and (WO1_RS14455 or WO1_RS06120 or WO1_RS17895)

8. glutamate 5-kinase, EC 2.7.2.11
   ATP + L-glutamate → ADP + L-Glutamate 5-phosphate  (cytosol)
   Genes: 1169297.3.80.peg

9. Glutamate-5-semialdehyde dehydrogenase, reversible, EC 1.2.1.41
   L-Glutamate 5-phosphate + H+ + NADPH ⇌ L-Glutamate 5-semialdehyde + NADP+ + phosphate  (cytosol)
   Genes: 1169297.3.79.peg

10. ornithine transacetylase, EC 2.3.1.35
   N(2)-acetyl-L-ornithine + L-glutamate ⇌ N-acetyl-L-glutamate(2-) + Ornithine  (cytosol)
   Genes: 1169297.3.2290_17.peg or 1169297.3.2853_17.peg

11. ornithine cyclodeaminase, EC 4.3.1.12
   Ornithine → Ammonium + L-proline  (cytosol)
   Genes: 1169297.3.148.peg

12. L-ProlineNADP+ 5-oxidoreductase, EC 1.5.1.2
   NADP+ + L-proline ⇌ 1-Pyrroline-5-carboxylate + 2 H+ + NADPH  (cytosol)
   Genes: WO1_RS08425 or WO1_RS14685

13. L-ProlineNAD+ 5-Oxidoreductase, EC 1.5.1.2, 1.5.99.8
   NAD+ + L-proline → 1-Pyrroline-5-carboxylate + 2 H+ + NADH  (cytosol)
   Genes: WO1_RS14685 or WO1_RS08425

14. ornithine transaminase, EC 2.6.1.13
   2-Oxoglutarate + Ornithine → L-Glutamate 5-semialdehyde + L-glutamate  (cytosol)

15. methylthioadenosine nucleosidase, EC 3.2.2.16
   5-Methylthioadenosine + H2O → 5-Methylthio-D-ribose + Adenine  (cytosol)
   Genes: WO1_RS15790 and WO1_RS15790

Genes: WO1_RS07285, WO1_RS04290, WO1_RS15240, WO1_RS05935, WO1_RS04300, WO1_RS07290, WO1_RS14455, WO1_RS06120, WO1_RS17895, WO1_RS14250, WO1_RS08085, WO1_RS04345, 1169297.3.79.peg, 1169297.3.80.peg, WO1_RS15790, 1169297.3.148.peg, 1169297.3.2290_17.peg, 1169297.3.2853_17.peg, WO1_RS08425, WO1_RS14685